pyruvate fermentation to isobutanol (engineered) in an organism or community that the file does not name
Subsystem of output_orthofinder_from_UTI89 (PaulineGHG/aucomana), a genome-scale metabolic model of an organism or community that the file does not name. It holds 3 reactions and 8 genes.

- H+ + 2 pyruvate -> (S)-2-acetolactate + CO2 in the cytosol. acetolactate synthase, encoded by (SF3791) or (SF3844) or (SF0072) or (SF0073) or (SF3790) or (SF3843).
- (S)-2-acetolactate + NADPH + H+ -> (2R)-2,3-dihydroxy-3-methylbutanoate + NADP+ in the cytosol. ketol-acid reductoisomerase, encoded by SF3848.
- (2R)-2,3-dihydroxy-3-methylbutanoate -> H2O + 3-methyl-2-oxobutanoate in the cytosol. dihydroxy-acid dehydratase, encoded by SF3846.

Genes: SF3848, SF3791, SF3844, SF0072, SF0073, SF3790, SF3843, SF3846